Aromatic Compound degradation in an organism or community that the file does not name
Subsystem of 12633 (SBRG/Pseudomonas_putida_GEMs), a genome-scale metabolic model of an organism or community that the file does not name. It holds 5 reactions and 8 genes.
The model file names no subsystems; reactions are grouped by the subsystem or pathway that their identifiers have in BiGG, VMH, KEGG or MetaCyc, so a group may be only a fragment of its pathway.

1. Benzyl alcohol dehydrogenase, EC 1.1.1.90
   Benzyl alcohol + Nicotinamide adenine dinucleotide → Benzaldehyde + H+ + Nicotinamide adenine dinucleotide - reduced  (cytosol)
   Genes: pWW0_128

2. Benzaldehyde dehydrogenase, EC 1.2.1.28, 1.2.1.29
   Benzaldehyde + H2O + Nicotinamide adenine dinucleotide → Benzoate + 2 H+ + Nicotinamide adenine dinucleotide - reduced  (cytosol)
   Genes: pWW0_131 or 12633_04857

3. vanillinNAD oxidoreductase 4hbald, EC 1.2.1.67
   4-Hydroxybenzaldehyde + H2O + Nicotinamide adenine dinucleotide → 4-Hydroxybenzoate + 2 H+ + Nicotinamide adenine dinucleotide - reduced  (cytosol)
   Genes: PP_3357 or 12633_03274

4. Benzylsuccinyl-CoA dehydrogenase
   Benzylsuccinyl-CoA + Flavin adenine dinucleotide oxidized → Flavin adenine dinucleotide reduced + E-Phenylitaconyl-CoA  (cytosol)
   Genes: 12633_01789 or 12633_03377

5. 4-hydroxybenzoylCoA reducatse
   4 hydroxybenoyl CoA + Ferredoxin (reduced form 4:2) + 6 H+ → Benzoyl-CoA + Ferredoxin (oxidized form 4:2) + H2O  (cytosol)
   Genes: 12633_03825

Genes: pWW0_128, pWW0_131, 12633_04857, PP_3357, 12633_03274, 12633_01789, 12633_03377, 12633_03825